Pathway: Biosynthesis of nucleotide sugars - Chromobacterium sp. Rain0013
KEGG pathway chru01250
Organism: Chromobacterium sp. Rain0013 (Prokaryotes > Bacteria > Betaproteobacteria > Chromobacterium)
The steps and any description are KEGG's general ones. This genome's genes are matched to them by orthology.
Only part of this genome's gene assignments is listed here.
Class: Pathway map

UDP-MurNAc biosynthesis, Fru-6P => UDP-MurNAc (module M00995, complete in this genome):
(1) D-Fructose 6-phosphate => D-Glucosamine 6-phosphate. Reaction R00768.
(2) D-Glucosamine 6-phosphate => alpha-D-Glucosamine 1-phosphate. Reaction R02060.
(3) alpha-D-Glucosamine 1-phosphate => N-Acetyl-alpha-D-glucosamine 1-phosphate. Acetyl-CoA + alpha-D-Glucosamine 1-phosphate <=> CoA + N-Acetyl-alpha-D-glucosamine 1-phosphate (R05332, EC 2.3.1.157). Catalysed by bifunctional UDP-N-acetylglucosamine pyrophosphorylase / glucosamine-1-phosphate N-acetyltransferase: glmU (DXT74_05020).
(4) N-Acetyl-alpha-D-glucosamine 1-phosphate => UDP-N-acetyl-alpha-D-glucosamine. UTP + N-Acetyl-alpha-D-glucosamine 1-phosphate <=> Diphosphate + UDP-N-acetyl-alpha-D-glucosamine (R00416, EC 2.7.7.23). Catalysed by bifunctional UDP-N-acetylglucosamine pyrophosphorylase / glucosamine-1-phosphate N-acetyltransferase: glmU.
(5) UDP-N-acetyl-alpha-D-glucosamine => UDP-N-acetyl-3-(1-carboxyvinyl)-D-glucosamine. Phosphoenolpyruvate + UDP-N-acetyl-alpha-D-glucosamine <=> UDP-N-acetyl-3-(1-carboxyvinyl)-D-glucosamine + Orthophosphate (R00660, EC 2.5.1.7). Catalysed by UDP-N-acetylglucosamine 1-carboxyvinyltransferase: murA (DXT74_04310).
(6) UDP-N-acetyl-3-(1-carboxyvinyl)-D-glucosamine => UDP-N-acetylmuramate. Reaction R03191 or R03192.

GDP-Man biosynthesis, Fru-6P => GDP-Man (module M01000, complete in this genome):
(1) D-Fructose 6-phosphate <=> D-Mannose 6-phosphate. D-Mannose 6-phosphate <=> D-Fructose 6-phosphate (R00772, EC 5.3.1.8). Catalysed by mannose-1-phosphate guanylyltransferase / mannose-6-phosphate isomerase: DXT74_02040, DXT74_06470.
(2) D-Mannose 6-phosphate => D-Mannose 1-phosphate. Reaction R01818.
(3) D-Mannose 1-phosphate => GDP-mannose. GTP + D-Mannose 1-phosphate <=> Diphosphate + GDP-mannose (R00885, EC 2.7.7.13). Catalysed by mannose-1-phosphate guanylyltransferase / mannose-6-phosphate isomerase: DXT74_02040, DXT74_06470.

CDP-Abe biosynthesis, Glc-1P => CDP-Abe (module M01030, partly present):
(1) D-Glucose 1-phosphate => CDP-glucose. CTP + D-Glucose 1-phosphate <=> Diphosphate + CDP-glucose (R00956, EC 2.7.7.33). Catalysed by glucose-1-phosphate cytidylyltransferase: rfbF (DXT74_06490).
(2) CDP-glucose => CDP-4-dehydro-6-deoxy-D-glucose. CDP-glucose <=> CDP-4-dehydro-6-deoxy-D-glucose + H2O (R02426, EC 4.2.1.45). Catalysed by CDP-glucose 4,6-dehydratase: rfbG (DXT74_06495).
(3) CDP-4-dehydro-6-deoxy-D-glucose => CDP-4-dehydro-3,6-dideoxy-D-glucose. Reaction R03391 or R03392.
(4) CDP-4-dehydro-3,6-dideoxy-D-glucose => CDP-abequose. Reaction R08711.

Further reactions:
UDP-N-acetyl-alpha-D-glucosamine => UDP-2-acetamido-2,6-dideoxy-beta-L-arabino-hexos-4-ulose. UDP-N-acetyl-alpha-D-glucosamine <=> UDP-2-acetamido-2,6-dideoxy-beta-L-arabino-hexos-4-ulose + H2O (R09697, EC 4.2.1.115). Catalysed by UDP-N-acetylglucosamine 4,6-dehydratase: pseB (DXT74_07415).
D-glycero-beta-D-manno-Heptose 1-phosphate => ADP-D-glycero-beta-D-manno-heptose. ATP + D-glycero-beta-D-manno-Heptose 1-phosphate <=> Diphosphate + ADP-D-glycero-beta-D-manno-heptose (R05644, EC 2.7.7.70). Catalysed by D-glycero-beta-D-manno-heptose 1-phosphate adenylyltransferase: rfaE2 (DXT74_01815).
ADP-D-glycero-beta-D-manno-heptose <=> ADP-L-glycero-beta-D-manno-heptose (R05176, EC 5.1.3.20). Catalysed by ADP-L-glycero-D-manno-heptose 6-epimerase: rfaD (DXT74_11320).
dTDP-glucose => dTDP-4-oxo-6-deoxy-D-glucose. dTDP-glucose <=> dTDP-4-oxo-6-deoxy-D-glucose + H2O (R06513, EC 4.2.1.46). Catalysed by dTDP-glucose 4,6-dehydratase: rfbB (DXT74_04525).
dTDP-4-dehydro-beta-L-rhamnose => dTDP-L-rhamnose. dTDP-L-rhamnose + NADP+ <=> dTDP-4-dehydro-beta-L-rhamnose + NADPH + H+ (R02777, EC 1.1.1.133). Catalysed by dTDP-4-dehydrorhamnose reductase: rfbD (DXT74_04520).
D-Glucose 1-phosphate => UDP-glucose. UTP + D-Glucose 1-phosphate <=> Diphosphate + UDP-glucose (R00289, EC 2.7.7.9). Catalysed by UTP--glucose-1-phosphate uridylyltransferase: galU (DXT74_21880).
UDP-glucose <=> UDP-alpha-D-galactose (R00291, EC 5.1.3.2). Catalysed by UDP-glucose 4-epimerase: galE (DXT74_06580).

Modules complete in this genome:
ADP-LDmanHep biosynthesis, sedoheptulose-7P => ADP-LDmanHep (M00064)
UDP-Glc biosynthesis, Glc => UDP-Glc (M00549)
UDP-GlcNAc biosynthesis, prokaryotes, Fru-6P => UDP-GlcNAc (M00909)
UDP-MurNAc biosynthesis, Fru-6P => UDP-MurNAc (M00995)
GDP-Man biosynthesis, Fru-6P => GDP-Man (M01000)
